Purine catabolism in Streptococcus agalactiae GB00999
Subsystem of AGORA2 Streptococcus agalactiae GB00999, a genome-scale metabolic model of Streptococcus agalactiae GB00999, version 2.01. It holds 14 reactions and 17 genes.

1. 5aizc decarboxylase, EC 4.1.1.21
   5-amino-1-(5-phospho-D-ribosyl)imidazole-4-carboxylate + H+ -> 5-amino-1-(5-phospho-D-ribosyl)imidazole + CO2  (cytosol)
   Genes: (SAG0378_RS0108520 and SAG0378_RS0108515) or SAG0378_RS0108515 or SAG0378_RS0108520

2. 5-Hydroxyisourate amidohydrolase
   5-Hydroxyisourate + H2O <-> 5-Hydroxy-2-oxo-4-ureido-2,5-dihydro-1H-imidazole-5-carboxylate + H+  (cytosol)
   Genes: SAG0378_RS0109695 or QOR44_RS05240

3. Adenosine Deaminase, EC 3.5.4.4
   Adenosine + H2O + H+ -> Inosine + Ammonium  (cytosol)
   Genes: SAG0378_RS0101375 or WP_000189639.1

4. Purine-Nucleoside Phosphorylase (Inosine), EC 2.4.2.1, 2.4.2.15
   Inosine + phosphate <-> Hypoxanthine + alpha-D-Ribose 1-phosphate  (cytosol)
   Genes: (SAG0378_RS0102365 or SAG0378_RS0102375) or (WP_000173387.1 or deoD or WP_001866071.1)

5. Purine-Nucleoside Phosphorylase (Deoxyinosine), EC 2.4.2.1, 2.4.2.4
   Deoxyinosine + phosphate <-> 2-Deoxy-D-ribose 1-phosphate + Hypoxanthine  (cytosol)
   Genes: (SAG0378_RS0102375 or SAG0378_RS0102365) or (WP_001866071.1 or deoD or WP_000173387.1)

6. Purine-Nucleoside Phosphorylase (Deoxyadenosine), EC 2.4.2.1
   2-deoxyadenosine + phosphate <-> 2-Deoxy-D-ribose 1-phosphate + Adenine  (cytosol)
   Genes: (SAG0378_RS0102375 or SAG0378_RS0102365) or (deoD or WP_000173387.1 or WP_001866071.1)

7. Purine-Nucleoside Phosphorylase (Deoxyguanosine), EC 2.4.2.1, 2.4.2.4
   Deoxyguanosine + phosphate <-> 2-Deoxy-D-ribose 1-phosphate + Guanine  (cytosol)
   Genes: (SAG0378_RS0102365 or SAG0378_RS0102375) or (WP_001866071.1 or WP_000173387.1 or deoD)

8. Guanine Deaminase, EC 3.5.4.3
   Guanine + H2O + H+ -> Ammonium + Xanthine  (cytosol)
   Genes: SAG0378_RS0101375 or WP_000189639.1

9. Xanthine hydrolysis
   H2O + Xanthine <-> 5-Ureido-4-imidazole carboxylate + H+  (cytosol)
   Genes: SAG0378_RS0107155

10. xanthine phosphoribosyltransferase, EC 2.4.2.22, 2.4.2.8
   5-Phospho-alpha-D-ribose 1-diphosphate + Xanthine -> Diphosphate + Xanthosine 5-phosphate  (cytosol)
   Genes: (SAG0378_RS0104060 or hpt) or (SAG0378_RS0102860 or QOR44_RS05425)

11. Purine-Nucleoside Phosphorylase (Guanosine), EC 2.4.2.1, 2.4.2.15
   Guanosine + phosphate <-> Guanine + alpha-D-Ribose 1-phosphate  (cytosol)
   Genes: (SAG0378_RS0102365 or SAG0378_RS0102375) or (WP_000173387.1 or deoD or WP_001866071.1)

12. Purine nucleoside:orthophosphate ribosyltransferase
   Nebularine + phosphate <-> Purine + alpha-D-Ribose 1-phosphate  (cytosol)
   Genes: WP_001866071.1 or deoD or WP_000173387.1

13. N-Formiminoglycine hydroxylase
   N-Formimidoylglycine <-> 4-Imidazolone + H2O + H+  (cytosol)
   Genes: SAG0378_RS0107155

14. 5-Nucleotidase (IMP), EC 3.1.3.5, 3.1.3.99
   H2O + IMP -> Inosine + phosphate  (cytosol)
   Genes: SAG0378_RS0105620

Genes: SAG0378_RS0108520, SAG0378_RS0108515, SAG0378_RS0109695, QOR44_RS05240, SAG0378_RS0101375, WP_000189639.1, SAG0378_RS0107155, SAG0378_RS0105620, WP_001866071.1, deoD, WP_000173387.1, SAG0378_RS0102375, SAG0378_RS0102365, SAG0378_RS0104060, hpt, SAG0378_RS0102860, QOR44_RS05425